# Cardiolipin Biosynthesis CL(i-15:0/i-15:0/i-18:0/i-22:0) (PW539841)

Organism: Mus musculus
Category: Metabolic
Propagated by homology from PW452083

## Reactions among these elements
1. Dihydroxyacetone phosphate + NADH => Glycerol 3-phosphate + NAD; catalyst: Glycerol-3-phosphate dehydrogenase [NAD(+)], cytoplasmic (Gpd1)
2. Isopentadecanoyl-CoA + Glycerol 3-phosphate => Coenzyme A + LysoPA(i-15:0/0:0); catalyst: Glycerol-3-phosphate acyltransferase

## Proteins
Glycerol-3-phosphate dehydrogenase [NAD(+)], cytoplasmic (Gpd1, P13707); Glycerol-3-phosphate dehydrogenase [NAD(+)], cytoplasmic (Gpd1, Q5DTS5); 1-Acyl-sn-glycerol-3-phosphate acyltransferase epsilon (Agpat5, Q9D1E8); 1-acyl-sn-glycerol-3-phosphate acyltransferase epsilon (Agpat5, Q8CGN6); Phosphatidate cytidylyltransferase 2 (Cds2, Q99L43); Phosphatidate cytidylyltransferase 2 (Cds2, Q6NSU1); CDP-diacylglycerol--glycerol-3-phosphate 3-phosphatidyltransferase, mitochondrial (Pgs1, Q8BHF7); CDP-diacylglycerol--glycerol-3-phosphate 3-phosphatidyltransferase, mitochondrial (Pgs1, Q8R4R7); Phosphatidylglycerophosphatase and protein-tyrosine phosphatase 1 (Ptpmt1, Q66GT5); Phosphatidylglycerophosphatase and protein-tyrosine phosphatase 1 (Ptpmt1, Q9D622); Glycerol-3-phosphate acyltransferase; Cardiolipin synthase

## Genes in the diagram
Gpam, Crls1

## Metabolites
CDP-DG(i-15:0/i-15:0); CDP-DG(i-18:0/i-22:0); Coenzyme A; Cytidine monophosphate; Cytidine triphosphate; Dihydroxyacetone phosphate; Glycerol 3-phosphate; Hydrogen Ion; Isopentadecanoyl-CoA; LysoPA(i-15:0/0:0); NAD; NADH; PA(i-15:0/i-15:0); PG(16:0/16:0); Phosphate; Pyrophosphate; Water

## Description
Cardiolipin (CL) is an important component of the inner mitochondrial membrane where it constitutes about 20% of the total lipid composition. It is essential for the optimal function of numerous enzymes that are involved in mitochondrial energy metabolism (Wikipedia). Cardiolipin biosynthesis occurs mainly in the mitochondria, but there also exists an alternative synthesis route for CDP-diacylglycerol that takes place in the endoplasmic reticulum. This second route may supplement this pathway. All membrane-localized enzymes are coloured dark green in the image. First, dihydroxyacetone phosphate (or glycerone phosphate) from glycolysis is used by the cytosolic enzyme glycerol-3-phosphate dehydrogenase [NAD(+)] to synthesize sn-glycerol 3-phosphate. Second, the mitochondrial outer membrane enzyme glycerol-3-phosphate acyltransferase esterifies an acyl-group to the sn-1 position of sn-glycerol 3-phosphate to form 1-acyl-sn-glycerol 3-phosphate (lysophosphatidic acid or LPA). Third, the enzyme 1-acyl-sn-glycerol-3-phosphate acyltransferase converts LPA into phosphatidic acid (PA or 1,2-diacyl-sn-glycerol 3-phosphate) by esterifying an acyl-group to the sn-2 position of the glycerol backbone. PA is then transferred to the inner mitochondrial membrane to continue cardiolipin synthesis. Fourth, magnesium-dependent phosphatidate cytidylyltransferase catalyzes the conversion of PA into CDP-diacylglycerol. Fifth, CDP-diacylglycerol--glycerol-3-phosphate 3-phosphatidyltransferase synthesizes phosphatidylglycerophosphate (PGP). Sixth, phosphatidylglycerophosphatase and protein-tyrosine phosphatase dephosphorylates PGP to form phosphatidylglycerol (PG). Last, cardiolipin synthase catalyzes the synthesis of cardiolipin by transferring a phosphatidyl group from a second CDP-diacylglycerol to PG. It requires a divalent metal cation cofactor.